A KEGG organism pathway
Organism: Calothrix sp. 336/3 (Prokaryotes > Bacteria > Cyanobacteriota > Calothrix)
Derived from the reference map by orthology, which does not show that the pathway is active here.

Reaction sequence 1
(1) Acetyl-[acyl-carrier protein] + Malonyl-[acyl-carrier protein] => Acetoacetyl-[acp]. Acetyl-[acyl-carrier protein] + Malonyl-[acyl-carrier protein] <=> Acetoacetyl-[acp] + CO2 + Acyl-carrier protein (R04355, EC 2.3.1.179). Catalysed by 3-oxoacyl-[acyl-carrier-protein] synthase II: IJ00_00885, IJ00_20415.
(2) Acetoacetyl-[acp] => (3R)-3-Hydroxybutanoyl-[acyl-carrier protein]. (3R)-3-Hydroxybutanoyl-[acyl-carrier protein] + NADP+ <=> Acetoacetyl-[acp] + NADPH + H+ (R04533, EC 1.1.1.100). Catalysed by 3-oxoacyl-[acyl-carrier protein] reductase: IJ00_06805, IJ00_10365.
(3) (3R)-3-Hydroxybutanoyl-[acyl-carrier protein] => But-2-enoyl-[acyl-carrier protein]. (3R)-3-Hydroxybutanoyl-[acyl-carrier protein] <=> But-2-enoyl-[acyl-carrier protein] + H2O (R04428, EC 4.2.1.59). Catalysed by 3-hydroxyacyl-[acyl-carrier-protein] dehydratase: IJ00_20545.
(4) But-2-enoyl-[acyl-carrier protein] => Butyryl-[acp]. Butyryl-[acp] + NAD+ <=> But-2-enoyl-[acyl-carrier protein] + NADH + H+ (R04429, EC 1.3.1.9). Catalysed by enoyl-[acyl-carrier protein] reductase I: IJ00_24580. Alternatively: Butyryl-[acp] + NADP+ <=> But-2-enoyl-[acyl-carrier protein] + NADPH + H+ (R04430, EC 1.3.1.10). Catalysed by enoyl-[acyl-carrier protein] reductase I: IJ00_24580.
(5) Butyryl-[acp] + Malonyl-[acyl-carrier protein] => 3-Oxohexanoyl-[acp]. Butyryl-[acp] + Malonyl-[acyl-carrier protein] <=> 3-Oxohexanoyl-[acp] + CO2 + Acyl-carrier protein (R04952, EC 2.3.1.179). Catalysed by 3-oxoacyl-[acyl-carrier-protein] synthase II: IJ00_00885, IJ00_20415.
(6) 3-Oxohexanoyl-[acp] => (3R)-3-Hydroxyhexanoyl-[acyl-carrier protein]. (3R)-3-Hydroxyhexanoyl-[acyl-carrier protein] + NADP+ <=> 3-Oxohexanoyl-[acp] + NADPH + H+ (R04953, EC 1.1.1.100). Catalysed by 3-oxoacyl-[acyl-carrier protein] reductase: IJ00_06805, IJ00_10365.
(7) (3R)-3-Hydroxyhexanoyl-[acyl-carrier protein] => trans-Hex-2-enoyl-[acp]. (3R)-3-Hydroxyhexanoyl-[acyl-carrier protein] <=> trans-Hex-2-enoyl-[acp] + H2O (R04954, EC 4.2.1.59). Catalysed by 3-hydroxyacyl-[acyl-carrier-protein] dehydratase: IJ00_20545.
(8) trans-Hex-2-enoyl-[acp] => Hexanoyl-[acp]. Hexanoyl-[acp] + NAD+ <=> trans-Hex-2-enoyl-[acp] + NADH + H+ (R04955, EC 1.3.1.9). Catalysed by enoyl-[acyl-carrier protein] reductase I: IJ00_24580. Alternatively: Hexanoyl-[acp] + NADP+ <=> trans-Hex-2-enoyl-[acp] + NADPH + H+ (R04956, EC 1.3.1.10). Catalysed by enoyl-[acyl-carrier protein] reductase I: IJ00_24580.
(9) Hexanoyl-[acp] + Malonyl-[acyl-carrier protein] => 3-Oxooctanoyl-[acp]. Hexanoyl-[acp] + Malonyl-[acyl-carrier protein] <=> 3-Oxooctanoyl-[acp] + CO2 + Acyl-carrier protein (R04957, EC 2.3.1.179). Catalysed by 3-oxoacyl-[acyl-carrier-protein] synthase II: IJ00_00885, IJ00_20415.
(10) 3-Oxooctanoyl-[acp] => (3R)-3-Hydroxyoctanoyl-[acyl-carrier protein]. (3R)-3-Hydroxyoctanoyl-[acyl-carrier protein] + NADP+ <=> 3-Oxooctanoyl-[acp] + NADPH + H+ (R04536, EC 1.1.1.100). Catalysed by 3-oxoacyl-[acyl-carrier protein] reductase: IJ00_06805, IJ00_10365.
(11) (3R)-3-Hydroxyoctanoyl-[acyl-carrier protein] => trans-Oct-2-enoyl-[acp]. (3R)-3-Hydroxyoctanoyl-[acyl-carrier protein] <=> trans-Oct-2-enoyl-[acp] + H2O (R04537, EC 4.2.1.59). Catalysed by 3-hydroxyacyl-[acyl-carrier-protein] dehydratase: IJ00_20545.
(12) trans-Oct-2-enoyl-[acp] => Octanoyl-[acp]. Octanoyl-[acp] + NAD+ <=> trans-Oct-2-enoyl-[acp] + NADH + H+ (R04958, EC 1.3.1.9). Catalysed by enoyl-[acyl-carrier protein] reductase I: IJ00_24580. Alternatively: Octanoyl-[acp] + NADP+ <=> trans-Oct-2-enoyl-[acp] + NADPH + H+ (R04959, EC 1.3.1.10). Catalysed by enoyl-[acyl-carrier protein] reductase I: IJ00_24580.
(13) Octanoyl-[acp] + Malonyl-[acyl-carrier protein] => 3-Oxodecanoyl-[acp]. Octanoyl-[acp] + Malonyl-[acyl-carrier protein] <=> 3-Oxodecanoyl-[acp] + CO2 + Acyl-carrier protein (R04960, EC 2.3.1.179). Catalysed by 3-oxoacyl-[acyl-carrier-protein] synthase II: IJ00_00885, IJ00_20415.
(14) 3-Oxodecanoyl-[acp] => (3R)-3-Hydroxydecanoyl-[acyl-carrier protein]. (3R)-3-Hydroxydecanoyl-[acyl-carrier protein] + NADP+ <=> 3-Oxodecanoyl-[acp] + NADPH (R04534, EC 1.1.1.100). Catalysed by 3-oxoacyl-[acyl-carrier protein] reductase: IJ00_06805, IJ00_10365.
(15) (3R)-3-Hydroxydecanoyl-[acyl-carrier protein] => trans-Dec-2-enoyl-[acp]. (3R)-3-Hydroxydecanoyl-[acyl-carrier protein] <=> trans-Dec-2-enoyl-[acp] + H2O (R04535, EC 4.2.1.59). Catalysed by 3-hydroxyacyl-[acyl-carrier-protein] dehydratase: IJ00_20545.
(16) trans-Dec-2-enoyl-[acp] => Decanoyl-[acp]. Decanoyl-[acp] + NAD+ <=> trans-Dec-2-enoyl-[acp] + NADH + H+ (R04961, EC 1.3.1.9). Catalysed by enoyl-[acyl-carrier protein] reductase I: IJ00_24580. Alternatively: Decanoyl-[acp] + NADP+ <=> trans-Dec-2-enoyl-[acp] + NADPH + H+ (R04962, EC 1.3.1.10). Catalysed by enoyl-[acyl-carrier protein] reductase I: IJ00_24580.
(17) Decanoyl-[acp] + Malonyl-[acyl-carrier protein] => 3-Oxododecanoyl-[acp]. Decanoyl-[acp] + Malonyl-[acyl-carrier protein] <=> 3-Oxododecanoyl-[acp] + CO2 + Acyl-carrier protein (R04963, EC 2.3.1.179). Catalysed by 3-oxoacyl-[acyl-carrier-protein] synthase II: IJ00_00885, IJ00_20415.
(18) 3-Oxododecanoyl-[acp] => (3R)-3-Hydroxydodecanoyl-[acyl-carrier protein]. (3R)-3-Hydroxydodecanoyl-[acyl-carrier protein] + NADP+ <=> 3-Oxododecanoyl-[acp] + NADPH + H+ (R04964, EC 1.1.1.100). Catalysed by 3-oxoacyl-[acyl-carrier protein] reductase: IJ00_06805, IJ00_10365.
(19) (3R)-3-Hydroxydodecanoyl-[acyl-carrier protein] => trans-Dodec-2-enoyl-[acp]. (3R)-3-Hydroxydodecanoyl-[acyl-carrier protein] <=> trans-Dodec-2-enoyl-[acp] + H2O (R04965, EC 4.2.1.59). Catalysed by 3-hydroxyacyl-[acyl-carrier-protein] dehydratase: IJ00_20545.
(20) trans-Dodec-2-enoyl-[acp] => Dodecanoyl-[acyl-carrier protein]. Dodecanoyl-[acyl-carrier protein] + NAD+ <=> trans-Dodec-2-enoyl-[acp] + NADH + H+ (R04724, EC 1.3.1.9). Catalysed by enoyl-[acyl-carrier protein] reductase I: IJ00_24580. Alternatively: Dodecanoyl-[acyl-carrier protein] + NADP+ <=> trans-Dodec-2-enoyl-[acp] + NADPH + H+ (R04725, EC 1.3.1.10). Catalysed by enoyl-[acyl-carrier protein] reductase I: IJ00_24580.
(21) Dodecanoyl-[acyl-carrier protein] + Malonyl-[acyl-carrier protein] => 3-Oxotetradecanoyl-[acp]. Dodecanoyl-[acyl-carrier protein] + Malonyl-[acyl-carrier protein] <=> 3-Oxotetradecanoyl-[acp] + CO2 + Acyl-carrier protein (R04726, EC 2.3.1.179). Catalysed by 3-oxoacyl-[acyl-carrier-protein] synthase II: IJ00_00885, IJ00_20415.
(22) 3-Oxotetradecanoyl-[acp] => (3R)-3-Hydroxytetradecanoyl-[acyl-carrier protein]. (3R)-3-Hydroxytetradecanoyl-[acyl-carrier protein] + NADP+ <=> 3-Oxotetradecanoyl-[acp] + NADPH + H+ (R04566, EC 1.1.1.100). Catalysed by 3-oxoacyl-[acyl-carrier protein] reductase: IJ00_06805, IJ00_10365.
(23) (3R)-3-Hydroxytetradecanoyl-[acyl-carrier protein] => trans-Tetradec-2-enoyl-[acp]. (3R)-3-Hydroxytetradecanoyl-[acyl-carrier protein] <=> trans-Tetradec-2-enoyl-[acp] + H2O (R04568, EC 4.2.1.59). Catalysed by 3-hydroxyacyl-[acyl-carrier-protein] dehydratase: IJ00_20545.
(24) trans-Tetradec-2-enoyl-[acp] => Tetradecanoyl-[acp]. Tetradecanoyl-[acp] + NAD+ <=> trans-Tetradec-2-enoyl-[acp] + NADH + H+ (R04966, EC 1.3.1.9). Catalysed by enoyl-[acyl-carrier protein] reductase I: IJ00_24580. Alternatively: Tetradecanoyl-[acp] + NADP+ <=> trans-Tetradec-2-enoyl-[acp] + NADPH + H+ (R04967, EC 1.3.1.10). Catalysed by enoyl-[acyl-carrier protein] reductase I: IJ00_24580.
(25) Tetradecanoyl-[acp] + Malonyl-[acyl-carrier protein] => 3-Oxohexadecanoyl-[acp]. Tetradecanoyl-[acp] + Malonyl-[acyl-carrier protein] <=> 3-Oxohexadecanoyl-[acp] + CO2 + Acyl-carrier protein (R04968, EC 2.3.1.179). Catalysed by 3-oxoacyl-[acyl-carrier-protein] synthase II: IJ00_00885, IJ00_20415.
(26) 3-Oxohexadecanoyl-[acp] => (3R)-3-Hydroxypalmitoyl-[acyl-carrier protein]. (3R)-3-Hydroxypalmitoyl-[acyl-carrier protein] + NADP+ <=> 3-Oxohexadecanoyl-[acp] + NADPH + H+ (R04543, EC 1.1.1.100). Catalysed by 3-oxoacyl-[acyl-carrier protein] reductase: IJ00_06805, IJ00_10365.
(27) (3R)-3-Hydroxypalmitoyl-[acyl-carrier protein] => trans-Hexadec-2-enoyl-[acp]. (3R)-3-Hydroxypalmitoyl-[acyl-carrier protein] <=> trans-Hexadec-2-enoyl-[acp] + H2O (R04544, EC 4.2.1.59). Catalysed by 3-hydroxyacyl-[acyl-carrier-protein] dehydratase: IJ00_20545.
(28) trans-Hexadec-2-enoyl-[acp] => Hexadecanoyl-[acp]. Hexadecanoyl-[acp] + NAD+ <=> trans-Hexadec-2-enoyl-[acp] + NADH + H+ (R04969, EC 1.3.1.9). Catalysed by enoyl-[acyl-carrier protein] reductase I: IJ00_24580. Alternatively: Hexadecanoyl-[acp] + NADP+ <=> trans-Hexadec-2-enoyl-[acp] + NADPH + H+ (R04970, EC 1.3.1.10). Catalysed by enoyl-[acyl-carrier protein] reductase I: IJ00_24580.

Reaction sequence 2 (genes listed for only part of it)
(1) Acetyl-CoA => Malonyl-CoA. ATP + Acetyl-CoA + HCO3- <=> ADP + Orthophosphate + Malonyl-CoA (R00742, EC 6.4.1.2). Catalysed by acetyl-CoA carboxylase, biotin carboxylase subunit: IJ00_15055; acetyl-CoA carboxylase carboxyl transferase subunit alpha: IJ00_07400; acetyl-CoA carboxylase carboxyl transferase subunit beta: IJ00_19045; acetyl-CoA carboxylase biotin carboxyl carrier protein: IJ00_24290.
(2) Malonyl-CoA => Malonyl-[acyl-carrier protein]. Malonyl-CoA + Acyl-carrier protein <=> CoA + Malonyl-[acyl-carrier protein] (R01626, EC 2.3.1.39). Catalysed by [acyl-carrier-protein] S-malonyltransferase: IJ00_12020.
(3) From the substrate of step 1: Acetyl-CoA => Acetyl-[acyl-carrier protein]. Reaction R01624. No gene is listed for this step.
(4) Acetyl-[acyl-carrier protein] + Malonyl-[acyl-carrier protein] => Acetoacetyl-[acp]. Reaction R04355 (IJ00_00885, IJ00_20415), as in step 1 of reaction sequence 1.
Alternative to steps 3-4: Acetyl-CoA + Malonyl-[acyl-carrier protein] => Acetoacetyl-[acp]. Acetyl-CoA + Malonyl-[acyl-carrier protein] <=> Acetoacetyl-[acp] + CoA + CO2 (R10707, EC 2.3.1.180). Catalysed by 3-oxoacyl-[acyl-carrier-protein] synthase III: IJ00_10315, IJ00_12015, IJ00_17915.

Further reactions
Hexadecanoic acid => Palmitoyl-CoA. ATP + Hexadecanoic acid + CoA <=> AMP + Palmitoyl-CoA + Diphosphate (R01280, EC 6.2.1.3). Catalysed by long-chain-fatty-acid---CoA ligase: IJ00_15820.
Hexadecanoyl-[acp] => 3-Oxostearoyl-[acp]. Hexadecanoyl-[acp] + Malonyl-[acyl-carrier protein] <=> 3-Oxostearoyl-[acp] + Acyl-carrier protein + CO2 (R07762, EC 2.3.1.179). Catalysed by 3-oxoacyl-[acyl-carrier-protein] synthase II: IJ00_00885, IJ00_20415.
3-Oxostearoyl-[acp] => (3R)-3-Hydroxyoctadecanoyl-[acyl-carrier protein]. 3-Oxostearoyl-[acp] + NADPH + H+ <=> (3R)-3-Hydroxyoctadecanoyl-[acyl-carrier protein] + NADP+ (R07763, EC 1.1.1.100). Catalysed by 3-oxoacyl-[acyl-carrier protein] reductase: IJ00_06805, IJ00_10365.
(3R)-3-Hydroxyoctadecanoyl-[acyl-carrier protein] => (2E)-Octadecenoyl-[acp]. (3R)-3-Hydroxyoctadecanoyl-[acyl-carrier protein] <=> (2E)-Octadecenoyl-[acp] + H2O (R07764, EC 2.3.1.-, 4.2.1.-). Catalysed by 3-hydroxyacyl-[acyl-carrier-protein] dehydratase: IJ00_20545.
(2E)-Octadecenoyl-[acp] => Octadecanoyl-[acyl-carrier protein]. (2E)-Octadecenoyl-[acp] + NADH + H+ <=> Octadecanoyl-[acyl-carrier protein] + NAD+ (R07765, EC 1.3.1.9). Catalysed by enoyl-[acyl-carrier protein] reductase I: IJ00_24580.
Links Stearoyl-CoA and Oleoyl-CoA. Stearoyl-CoA + 2 Ferrocytochrome b5 + Oxygen + 2 H+ <=> Oleoyl-CoA + 2 Ferricytochrome b5 + 2 H2O (R02222, EC 1.14.19.1). Catalysed by stearoyl-CoA desaturase (Delta-9 desaturase): IJ00_03060.

The pathway described above: Fatty acid metabolism - Calothrix sp. 336/3
KEGG pathway calh01212
Class: Pathway map

Modules complete in this genome
beta-Oxidation, acyl-CoA synthesis (M00086)
Fatty acid biosynthesis, initiation (M00082)
Fatty acid biosynthesis, elongation (M00083)
